SRR9206426.asm1 (Gibbons-Lab/2021_microbiome_course_data), a genome-scale metabolic model of an organism or community that the file does not name: subsystems with one or two reactions
The model file names no subsystems; reactions are grouped by the subsystem or pathway that their identifiers have in BiGG, VMH, KEGG or MetaCyc, so a group may be only a fragment of its pathway.

Alternate Carbon
1. 1,3-propanediol dehydrogenase
   H+ + L-Lactaldehyde + Nicotinamide adenine dinucleotide phosphate - reduced <-> 1,3-Propanediol + Nicotinamide adenine dinucleotide phosphate  (cytosol)
   Genes: k141_20_36

Pantothenate and CoA biosynthesis
1. 2-dehydropantoate formaldehyde-lyase (3-methyl-2-oxobutanoate-forming), EC 2.1.2.11, 4.1.2.12
   2-Dehydropantoate <-> 3-Methyl-2-oxobutanoate + Formaldehyde  (cytosol)
   Genes: k141_15_45
2. Pantoate---beta-alanine ligase, EC 6.3.2.1
   Beta-Alanine + ATP + (R)-Pantoate -> AMP + H+ + (R)-Pantothenate + Diphosphate  (cytosol)
   Genes: k141_12_36

Ubiquinone and other terpenoid-quinone biosynthesis
1. 2 succinyl 6 hydroxy 2 4 cyclohexadiene 1 carboxylate synthase, EC 2.2.1.9, 2.5.1.64, 4.1.1.71, 4.1.3.-, 4.2.99.20
   2-Oxoglutarate + H+ + Isochorismate <-> 2-Succinyl-6-hydroxy-2,4-cyclohexadiene-1-carboxylate + CO2 + Pyruvate  (cytosol)
   Genes: k141_49_487
2. R05611
   All-trans-Heptaprenyl diphosphate + Isopentenyl diphosphate -> All-trans-Octaprenyl diphosphate + Diphosphate  (cytosol)
   Genes: k141_35_223

Aromatic Acid Breakdown
1. Aldehyde dehydrogenase  4 hydroxyphenylacetaldehyde  NAD, EC 1.2.1.53
   4-Hydroxyphenylacetaldehyde + H2O + Nicotinamide adenine dinucleotide <-> 4-Hydroxyphenylacetate + 2 H+ + Nicotinamide adenine dinucleotide - reduced  (cytosol)
   Genes: k141_44_79
2. OPET decarboxylase
   5-Carboxy-2-oxohept-3-enedioate + H+ -> 2-Hydroxyhepta-2-4-dienedioate + CO2  (cytosol)
   Genes: k141_8_43

Alternate Carbon, Butanediol Metabolism
1. Acetoin dehydrogenase
   R Acetoin + Coenzyme A + Nicotinamide adenine dinucleotide -> Acetaldehyde + Acetyl-CoA + H+ + Nicotinamide adenine dinucleotide - reduced  (cytosol)
   Genes: k141_44_153 and k141_49_273

aminophosphonate metabolism
1. 2 aminoethylphosphonate pyruvate transaminase, EC 2.6.1.37
   2-Aminoethylphosphonate + Pyruvate -> Phosphonoacetaldehyde + L-Alanine + H+  (cytosol)
   Genes: k141_38_48
2. Phosphonoacetaldehyde hydrolase, EC 3.11.1.1
   Phosphonoacetaldehyde + H2O -> Acetaldehyde + Phosphate  (cytosol)
   Genes: k141_18_92 or k141_38_48 or k141_38_49

Phosphonate and phosphinate metabolism
1. 2 aminoethylphosphonate pyruvate transaminase
   2-Aminoethylphosphonate + Pyruvate <-> L-Alanine + Phosphonoacetaldehyde + H+  (cytosol)
   Genes: k141_38_48
2. Phosphonoacetaldehyde hydrolase
   H2O + Phosphonoacetaldehyde -> Acetaldehyde + Phosphate  (cytosol)
   Genes: k141_38_49

Coenzymes and prosthetic groups
1. 4 amino 5 hydroxymethyl 2 methylpyrimidine synthetase
   5-amino-1-(5-phospho-D-ribosyl)imidazole + H2O -> 4-Amino-5-hydroxymethyl-2-methylpyrimidine + Glycolaldehyde + 0.5 O2 + Phosphate  (cytosol)
   Genes: k141_15_91
2. Biotin synthase, EC 2.8.1.6
   Dethiobiotin + 2 Sulfur -> Biotin + Hydrogen sulfide  (cytosol)
   Genes: k141_11_194

Amino acid metabolism: Cysteine and Methionine metabolism
1. O-aceytlhomoserine thiol lyase
   O Acetyl L homoserine + Hydrogen sulfide -> Acetate + L-Homocysteine + H+  (cytosol)
   Genes: k141_33_20

Purine metabolism (De novo)
1. Phosphoribosylaminoimidazole carboxylase  ATP dependent
   5-amino-1-(5-phospho-D-ribosyl)imidazole + ATP + CO2 + H2O -> 5-amino-1-(5-phospho-D-ribosyl)imidazole-4-carboxylate + ADP + 2 H+ + Phosphate  (cytosol)
   Genes: k141_41_55
2. Phosphoribosylamine---glycine ligase, EC 6.3.4.13
   ATP + Glycine + 5-Phospho-beta-D-ribosylamine <-> ADP + N1-(5-Phospho-D-ribosyl)glycinamide + H+ + Phosphate  (cytosol)
   Genes: k141_35_215

IMP Biosynthesis
1. Phosphoribosylaminoimidazole carboxylase, EC 4.1.1.21
   5-amino-1-(5-phospho-D-ribosyl)imidazole + CO2 <-> 5-amino-1-(5-phospho-D-ribosyl)imidazole-4-carboxylate + H+  (cytosol)
   Genes: k141_41_55 or (k141_15_39 and k141_41_55)

Glycerolipid metabolism
1. Alcohol dehydrogenase  glycerol  NADP, EC 1.1.1.2, 1.1.1.21, 1.1.1.372, 1.1.1.72
   D-Glyceraldehyde + H+ + Nicotinamide adenine dinucleotide phosphate - reduced <-> Glycerol + Nicotinamide adenine dinucleotide phosphate  (cytosol)
   Genes: k141_47_34 or k141_49_419

Tryptophan metabolism
1. Aldehyde dehydrogenase (indole-3-acetaldehyde, NAD), EC 1.2.1.3
   H2O + Indole 3 acetaldehyde + Nicotinamide adenine dinucleotide -> 2 H+ + Indole 3 acetate + Nicotinamide adenine dinucleotide - reduced  (cytosol)
   Genes: k141_44_79
2. Tryptophan transaminase, EC 2.6.1.27
   2-Oxoglutarate + L-Tryptophan <-> L-Glutamate + Indolepyruvate  (cytosol)
   Genes: k141_45_42 or k141_8_86

beta-Alanine metabolism
1. Nalpha-(beta-alanyl)-L-histidine hydrolase IR
   L-Carnosine + H2O -> Beta-Alanine + L-Histidine  (cytosol)
   Genes: k141_4_23
2. B alanine pyruvate aminotransferase, EC 2.6.1.18
   Beta-Alanine + Pyruvate <-> L-Alanine + Malonate semialdehyde  (cytosol)
   Genes: k141_11_194

Pentose and glucuronate interconversions
1. Arabinose reductase, EC 1.1.1.2, 1.1.1.21
   L-Arabinose + H+ + Nicotinamide adenine dinucleotide phosphate - reduced -> L Arabinitol + Nicotinamide adenine dinucleotide phosphate  (cytosol)
   Genes: k141_49_419

Alanine, aspartate and glutamate metabolism
1. Aspartate 4-decarboxylase, EC 4.1.1.12
   L-Aspartate + H+ -> L-Alanine + CO2  (cytosol)
   Genes: k141_15_20

Cell Envelope Biosynthesis, Cellulose Metabolism
1. Beta glucosidase  periplasmic
   Cellobiose + H2O -> 2 D-Glucose  (periplasm)
   Genes: k141_47_137

Alternate Carbon and Nitrogen source, Nucleotide Metabolism
1. Beta ureidopropionase
   3-Ureidoisobutyrate + H2O + 2 H+ -> L-3-Amino-isobutanoate + CO2 + Ammonium  (cytosol)

ROS Detoxification
1. Catalase, EC 1.11.1.21, 1.11.1.6
   2 Hydrogen peroxide -> 2 H2O + O2  (cytosol)
   Genes: k141_11_156
2. Superoxide dismutase, EC 1.15.1.1
   2 H+ + 2 Superoxide anion -> Hydrogen peroxide + O2  (cytosol)
   Genes: k141_15_86

Other function
1. Choline dehydrogenase  FAD dependent, EC 1.1.99.1
   Choline + Flavin adenine dinucleotide oxidized -> Betaine aldehyde + Flavin adenine dinucleotide reduced  (cytosol)
   Genes: k141_47_34

Alternate Carbon and Nitrogen source, D Amino acids Metabolism
1. D Amino acid dehydrogenase  D met
   Flavin adenine dinucleotide oxidized + H2O + D-Methionine -> 2-keto-4-methylthiobutyrate + Flavin adenine dinucleotide reduced + Ammonium  (cytosol)

Pyrimidine Biosynthesis
1. Dihydoorotic acid dehydrogenase, EC 1.3.1.14
   Nicotinamide adenine dinucleotide - reduced + Orotate + H+ -> (S)-Dihydroorotate + Nicotinamide adenine dinucleotide  (cytosol)
   Genes: k141_26_107

Pyrimidine metabolism (De novo)
1. DHR_1
   N-Carbamoyl-L-aspartate + H+ <-> (S)-Dihydroorotate + H2O  (cytosol)

Alternate Carbon, Ascorbate and Aldarate Metabolism
1. 2 5 diketo D gluconate reductase
   2,5-diketo-D-gluconate + H+ + Nicotinamide adenine dinucleotide phosphate - reduced -> 2-Dehydro-D-gluconate + Nicotinamide adenine dinucleotide phosphate  (cytosol)
   Genes: k141_49_419
2. Ketoglutarate semialdehyde dehydrogenase
   2 5 Dioxopentanoate + H2O + Nicotinamide adenine dinucleotide phosphate <-> 2-Oxoglutarate + 2 H+ + Nicotinamide adenine dinucleotide phosphate - reduced  (cytosol)

Methionine Salvage
1. Enolase-phosphatase E1, EC 3.1.3.77
   2,3-diketo-5-methylthio-1-phosphopentane + H2O -> 1,2-Dihydroxy-5-(methylthio)pent-1-en-3-one + Phosphate  (cytosol)

Methane metabolism
1. Formate dehydrogenase, EC 1.2.1.2
   Formate + Nicotinamide adenine dinucleotide -> CO2 + Nicotinamide adenine dinucleotide - reduced  (cytosol)
   Genes: k141_49_423

Phosphate and sulfur
1. FMN dependent monooxygenase  taurine
   Flavin mononucleotide reduced C17H21N4O9P + O2 + Taurine -> Aminoacetaldehyde C2H5NO + FMN C17H19N4O9P + H2O + H+ + Sulfite  (cytosol)

Photosynthesis
1. Ferredoxin---NADP+ reductase, EC 1.18.1.2
   2 Reduced ferredoxin + H+ + Nicotinamide adenine dinucleotide phosphate <-> 2 Oxidized ferredoxin + Nicotinamide adenine dinucleotide phosphate - reduced  (cytosol)
   Genes: k141_20_17
2. Mehler reaction, EC 1.6.3.2
   H+ + Nicotinamide adenine dinucleotide phosphate - reduced + 0.5 O2 -> H2O + Nicotinamide adenine dinucleotide phosphate  (cytosol)
   Genes: k141_51_106

Oxidoreduction of electron transfer metabolites
1. FNRR3
   Oxidized ferredoxin + Hydrogen -> Reduced ferredoxin + 2 H+  (cytosol)
   Genes: k141_17_24 or k141_37_3 or k141_49_424
2. NADH dehydrogenase (ubiquinone-8 & 3.5 protons), EC 1.6.5.3
   4.5 H+ [cytosol] + Nicotinamide adenine dinucleotide - reduced [cytosol] + Ubiquinone-8 [cytosol] -> 3.5 H+ [extracellular space] + Nicotinamide adenine dinucleotide [cytosol] + Ubiquinol-8 [cytosol]
   Genes: k141_49_423 and k141_49_424 and k141_49_425

Cholesterol metabolism
1. Farnesyltranstransferase, EC 2.5.1.29
   Farnesyl diphosphate + Isopentenyl diphosphate -> Geranylgeranyl diphosphate + Diphosphate  (cytosol)
   Genes: k141_18_34 or k141_35_223 or k141_47_57

Lysine degradation
1. GCDH
   Glutaryl-CoA mitochondria <-> Crotonoyl-CoA + CO2 + H+  (cytosol)

Glucan Metabolism
1. Glucan hydrolysis by beta-1,4- and beta-1,3 glucosidase
   Beta-1,3/1,4-glucan (Barley, n=4, Glc beta1->3,4 Glc) + 3 H2O -> 4 D-Glucose  (cytosol)
   Genes: k141_31_128 or k141_44_72 or k141_45_8
2. Glucan hydrolysis by beta-1,4- and beta-1,3 glucosidase
   Beta-1,3/1,4-glucan (Barley, n=6, Glc beta1->3,4 Glc) + 5 H2O -> 6 D-Glucose  (cytosol)
   Genes: k141_31_128 or k141_44_72 or k141_45_8

Calvin cycle/Pentose phosphate pathway
1. Glyoxalase I; Ni-dependent, EC 4.4.1.5
   (R)-S-Lactoylglutathione <-> Reduced glutathione + Methylglyoxal  (cytosol)
   Genes: k141_4_81

Glutathione metabolism
1. Glutathione peridoxase, EC 1.11.1.9
   2 Reduced glutathione + Hydrogen peroxide -> Oxidized glutathione + 2 H2O  (cytosol)
   Genes: k141_33_30 or k141_43_231

Hydrogen production
1. Bidirectional [NiFe] Hydrogenase, EC 1.12.1.3, 1.12.1.5
   H+ + Nicotinamide adenine dinucleotide phosphate - reduced <-> Hydrogen + Nicotinamide adenine dinucleotide phosphate  (cytosol)
   Genes: k141_49_423 and k141_49_425

Nitrite metabolism
1. Hydroxylamine reductase, EC 1.7.1.10, 1.7.99.1
   2 H+ + Hydroxylamine + Nicotinamide adenine dinucleotide - reduced <-> H2O + Nicotinamide adenine dinucleotide + Ammonium  (cytosol)
   Genes: k141_15_57
2. NTRARz
   Nitrate + Reduced thioredoxin -> H2O + Nitrite + Oxidized thioredoxin  (cytosol)
   Genes: k141_43_231

Teichoic acid biosynthesis
1. Trans-hexaprenyltranstransferase, EC 2.5.1.-
   All trans Hexaprenyl diphosphate + Isopentenyl diphosphate -> All-trans-Heptaprenyl diphosphate + Diphosphate  (cytosol)
   Genes: k141_35_223

Tyrosine metabolism
1. 2-hydroxyhepta-2,4-diene-1,7-dioate isomerase
   2-Hydroxyhepta-2-4-dienedioate <-> 2-Oxohept-3-ene-1,7-dioate  (cytosol)
   Genes: k141_8_43
2. 2-oxo-hept-3-ene-1,7-dioate hydratase, EC 4.2.1.-
   2-Oxohept-3-ene-1,7-dioate + H2O -> 2,4-Dihydroxyhept-2-enedioate  (cytosol)

Sulfite metabolism
1. 3-Mercaptopyruvate:Cyanide Sulfurtransferase
   Mercaptopyruvate + Sulfite -> Pyruvate + Thiosulfate  (cytosol)

Aromatic Compounds Degradation, Toluene Pathway
1. 4-hydroxy-2-oxopentanoate aldolase(p-xylene), EC 4.1.2.n4, 4.1.3.39, 4.1.3.43
   4-Hydroxy-2-oxohexanoic acid -> Propanal + Pyruvate  (cytosol)

Citrate cycle (TCA cycle)
1. Isocitrate dehydrogenase (NAD), EC 1.1.1.286, 1.1.1.41
   Isocitrate + Nicotinamide adenine dinucleotide <-> 2-Oxoglutarate + CO2 + Nicotinamide adenine dinucleotide - reduced  (cytosol)
   Genes: k141_18_46

Fatty acid elongation
1. B-ketoacyl synthetase (palmitate, n-C16:0), EC 2.3.1.41, 2.3.1.85
   Acetyl-CoA + 20 H+ + 7 Malonyl CoA + 14 Nicotinamide adenine dinucleotide phosphate - reduced -> 7 CO2 + 8 Coenzyme A + 6 H2O + Hexadecanoate (n-C16:0) + 14 Nicotinamide adenine dinucleotide phosphate  (cytosol)
   Genes: (k141_35_314 and k141_8_3) or (k141_26_187 and k141_35_314 and k141_47_30) or (k141_26_187 and k141_35_314 and k141_47_30 and k141_51_51 and k141_8_3)

Channel-type facilitator
1. Potassium transport out via proton antiport
   H+ [extracellular space] + Potassium [cytosol] -> H+ [cytosol] + Potassium [extracellular space]
   Genes: k141_51_139
2. Cation Diffusion Facilitator (Cdf) Tcdb:2.A.4.2.3
   Zinc [extracellular space] -> Zinc [cytosol]
   Genes: k141_19_3 or k141_35_386 or k141_36_84

Laminarine Metabolism
1. Laminaribiase
   H2O + Laminaribiose -> 2 D-Glucose  (cytosol)
   Genes: k141_31_128 or k141_44_72

Membrane Metabolism
1. MCBTS3
   ATP + (R)-3-Hydroxybutanoate + 2 L-Lysine + 2 Nicotinamide adenine dinucleotide phosphate + 3.5 O2 + Octanoyl-CoA (n-C8:0CoA) + Salicylate + L-Serine -> ADP + Carboxymycobactin T (R=8 carbon, final carbon is carboxyl group) + CO2 + Coenzyme A + 5 H2O + 2 H+ + 2 Nicotinamide adenine dinucleotide phosphate - reduced + Phosphate  (cytosol)
   Genes: k141_26_187

Cofactor and Prosthetic Group Biosynthesis, Terpenoid backbone biosynthesis
1. 2-C-methyl-D-erythritol 4-phosphate cytidylyltransferase
   2-C-methyl-D-erythritol 4-phosphate + CTP + H+ -> 4-(cytidine 5'-diphospho)-2-C-methyl-D-erythritol + Diphosphate  (cytosol)
   Genes: k141_8_74

Cell Wall/Membrane/Envelope Metabolism
1. Myo-inositol 1-phosphatase
   H2O + 1D-myo-Inositol 1-phosphate -> Myo-Inositol + Phosphate  (cytosol)
   Genes: k141_49_238
2. UDP-N-acetylglucosamine 1-carboxyvinyltransferase
   Phosphoenolpyruvate + UDP-N-acetyl-D-glucosamine -> Phosphate + UDP-N-acetyl-3-O-(1-carboxyvinyl)-D-glucosamine  (cytosol)
   Genes: k141_38_56

Inositol Metabolism
1. Methylmalonate-semialdehyde dehydrogenase (malonic semialdehyde), EC 1.2.1.18, 1.2.1.27
   Coenzyme A + Malonate semialdehyde + Nicotinamide adenine dinucleotide -> Acetyl-CoA + CO2 + Nicotinamide adenine dinucleotide - reduced  (cytosol)
   Genes: k141_44_79

Cofactor biosynthesis: Folate biosynthesis
1. 5, 10 methylenetetrahydrofolate reductase NADPH, EC 1.5.1.20
   2 H+ + 5,10-Methylenetetrahydrofolate + Nicotinamide adenine dinucleotide phosphate - reduced -> 5-Methyltetrahydrofolate + Nicotinamide adenine dinucleotide phosphate  (cytosol)
   Genes: k141_47_2 or k141_49_366

Respiratory chain
1. NDH 1
   3 H+ [cytosol] + Menaquinone 6 [cytosol] + Nicotinamide adenine dinucleotide phosphate - reduced [cytosol] -> 2 H+ [extracellular space] + Menaquinol 6 [cytosol] + Nicotinamide adenine dinucleotide phosphate [cytosol]
   Genes: k141_49_424 and k141_51_132 and k141_51_133 and k141_51_135 and k141_51_139 and k141_51_141

Other
1. Ammomnium proton dissociation
   H+ + Ammonia <-> Ammonium  (cytosol)
   Genes: none (spontaneous)

Biomass and maintenance functions
1. Nucleoside-triphosphatase (ATP), EC 3.6.1.15, 3.6.1.3, 3.6.1.5, 3.6.1.8, 3.6.3.1, 3.6.3.10, 3.6.3.11, 3.6.3.12, 3.6.3.14, 3.6.3.15, 3.6.3.16, 3.6.3.17, 3.6.3.18, 3.6.3.19, 3.6.3.2, 3.6.3.20, 3.6.3.21, 3.6.3.22, 3.6.3.23, 3.6.3.24, 3.6.3.25, 3.6.3.26, 3.6.3.27, 3.6.3.28, 3.6.3.29, 3.6.3.3, 3.6.3.30, 3.6.3.31, 3.6.3.32, 3.6.3.33, 3.6.3.34, 3.6.3.35, 3.6.3.36, 3.6.3.37, 3.6.3.38, 3.6.3.39, 3.6.3.4, 3.6.3.40, 3.6.3.41, 3.6.3.42, 3.6.3.43, 3.6.3.44, 3.6.3.46, 3.6.3.47, 3.6.3.48, 3.6.3.49, 3.6.3.5, 3.6.3.50, 3.6.3.51, 3.6.3.52, 3.6.3.53, 3.6.3.54, 3.6.3.6, 3.6.3.7, 3.6.3.8, 3.6.3.9, 3.6.4.1, 3.6.4.10, 3.6.4.11, 3.6.4.12, 3.6.4.13, 3.6.4.2, 3.6.4.3, 3.6.4.4, 3.6.4.5, 3.6.4.6, 3.6.4.7, 3.6.4.8, 3.6.4.9
   ATP + H2O -> ADP + H+ + Phosphate  (cytosol)
   Genes: k141_18_208 or k141_37_59
2. ATP maintenance requirement, EC 3.6.1.15, 3.6.1.3, 3.6.1.5
   ATP + H2O -> ADP + H+ + Phosphate  (cytosol)

Gluconeogenesis
1. Pyruvate dehydrogenase (lipoamide), EC 1.2.4.1
   H+ + Lipoamide + Pyruvate -> S-Acetyldihydrolipoamide + CO2  (cytosol)
   Genes: k141_49_274
2. Pyruvate dehydrogenase (dihydrolipoamide) reversible, EC 2.3.1.12, 2.3.1.168
   S-Acetyldihydrolipoamide + Coenzyme A <-> Acetyl-CoA + Dihydrolipoamide  (cytosol)
   Genes: k141_49_274

Vitamin B6 metabolism
1. Pyridoxamine-pyruvic transaminase
   Pyridoxamine + Pyruvate <-> L-Alanine + Pyridoxal  (cytosol)
2. Pyridoxine oxidase, EC 1.1.3.12, 1.4.3.5
   O2 + Pyridoxine -> Hydrogen peroxide + Pyridoxal  (cytosol)
   Genes: k141_4_84

Phenylalanine metabolism
1. Phenethylamine oxidase, EC 1.4.3.21, 1.4.3.22, 1.4.3.4, 1.4.3.6
   H2O + O2 + Phenethylamine -> Hydrogen peroxide + Ammonium + Phenylacetaldehyde  (cytosol)

Glyoxylate Biosynthesis
1. PHCHGS
   L 1 Pyrroline 3 hydroxy 5 carboxylate + H2O + H+ <-> L 4 Hydroxyglutamate semialdehyde  (cytosol)

Inorganic polyphosphates metabolism
1. Polyphosphate utilization  GDP dependent
   47 GDP + Polyphosphate 50 -> 47 GTP + Inorganic triphosphate  (cytosol)
   Genes: k141_20_40
2. Polyphosphate kinase  PolyP synthesis
   47 ATP + Inorganic triphosphate <-> 47 ADP + Polyphosphate 50  (cytosol)
   Genes: k141_20_40

CoA Biosynthesis
1. 4'-Phosphopantothenate:L-cysteine ligase, EC 6.3.2.5
   D-4'-Phosphopantothenate + ATP + L-Cysteine -> N-((R)-4-Phosphopantothenoyl)-L-cysteine + AMP + H+ + Diphosphate  (cytosol)
   Genes: k141_11_7

Translation
1. Pseudouridylate synthase
   Alpha-D-Ribose 5-phosphate + Uracil -> H2O + Pseudouridine 5 phosphate  (cytosol)
   Genes: k141_15_100 or k141_47_72

Pyridoxine Metabolism
1. Pyridoxal oxidase, EC 1.4.3.5
   2 Hydrogen peroxide + Pyridoxamine -> 2 H2O + Ammonium + 0.5 O2 + Pyridoxal  (cytosol)
   Genes: k141_4_84

Raffinose Metabolism
1. Raffinose hydrolyzing enzyme, EC 3.2.1.26
   H2O + Raffinose -> D-Fructose + Melibiose  (cytosol)
   Genes: k141_10_45

FUM transport
1. Succinate:fumarate antiporter
   Fumarate [extracellular space] + Succinate [cytosol] <-> Fumarate [cytosol] + Succinate [extracellular space]
   Genes: k141_43_87

Thiamin Biosynthesis
1. THZSN
   L-Cysteine + 1-deoxy-D-xylulose + L-Tyrosine -> 4-Hydroxy-benzyl alcohol + 4-Methyl-5-(2-hydroxyethyl)-thiazole + CO2 + H2O + 2 H+ + Ammonium + Pyruvate  (cytosol)
   Genes: k141_15_93

Aminosugar metabolism
1. UDP-N-acetyl-D-glucosamine 2-epimerase (Hydrolysis), EC 3.2.1.183, 5.1.3.14, 5.1.3.7
   H2O + UDP-N-acetyl-D-glucosamine <-> N-Acetyl-D-mannosamine + H+ + UDP  (cytosol)
   Genes: k141_18_114 or k141_26_28 or k141_35_184 or k141_49_160
2. UDP-N-acetylglucosamine 4-epimerase, EC 5.1.3.2, 5.1.3.7
   UDP-N-acetyl-D-glucosamine <-> UDP-N-acetyl-D-galactosamine  (cytosol)
   Genes: k141_15_118 or k141_26_28